One subsystem of PS_utrecht_gapfilled_RCH2-oxoglutarate (NJPBioInfoProjects/bf768_final_project_psimiae_database), a genome-scale metabolic model of an organism or community that the file does not name: 19 reactions and 11 genes.
The model file names no subsystems; reactions are grouped by the subsystem or pathway that their identifiers have in BiGG, VMH, KEGG or MetaCyc, so a group may be only a fragment of its pathway.

1. L-lactate reversible transport via proton symport
   H+ [extracellular space] + L-Lactate [extracellular space] ⇌ H+ [cytosol] + L-Lactate [cytosol]
   Genes: PS417_24105

2. Proton sodium antiport
   H+ [cytosol] + Na+ [extracellular space] ⇌ H+ [extracellular space] + Na+ [cytosol]
   Genes: PS417_26485 and PS417_06190 and PS417_10285 and PS417_08640 and PS417_13540

3. Ammonia transport via diffusion
   NH3 [extracellular space] ⇌ NH3 [cytosol]
   Genes: PS417_08635

4. Transport of citrate, extracellular, EC 2.A.1.6.-
   H+ [extracellular space] + Citrate [extracellular space] ⇌ H+ [cytosol] + Citrate [cytosol]
   Genes: (PS417_00520 and PS417_19370) or PS417_07230

5. Aspartate-H+ symport
   L-Aspartate [extracellular space] + H+ [extracellular space] ⇌ L-Aspartate [cytosol] + H+ [cytosol]
   Genes: PS417_14300

6. Methanol diffusion
   Methanol [extracellular space] ⇌ Methanol [cytosol]

7. S-adenosylmethionine permease SAM3
   S-Adenosyl-L-methionine [extracellular space] + H+ [extracellular space] ⇌ H+ [cytosol] + S-Adenosyl-L-methionine [cytosol]

8. GLUt2
   H+ [extracellular space] + L-Glutamate [extracellular space] ⇌ H+ [cytosol] + L-Glutamate [cytosol]

9. Transport of putrescine, extracellular
   H+ [extracellular space] + Putrescine [extracellular space] ⇌ H+ [cytosol] + Putrescine [cytosol]

10. spermidine transport in via proton antiport
   Spermidine [cytosol] + H+ [extracellular space] ⇌ Spermidine [extracellular space] + H+ [cytosol]

11. glycine transport in/out via proton symport, EC 2.A.3.1.-
   H+ [extracellular space] + Glycine [extracellular space] ⇌ H+ [cytosol] + Glycine [cytosol]

12. Biotin uptake
   H+ [extracellular space] + BIOT [extracellular space] ⇌ H+ [cytosol] + BIOT [cytosol]

13. Thiamine transporter
   H+ [extracellular space] + Thiamin [extracellular space] ⇌ H+ [cytosol] + Thiamin [cytosol]

14. ARGt2
   L-Arginine [extracellular space] + H+ [extracellular space] ⇌ L-Arginine [cytosol] + H+ [cytosol]

15. L-cysteine reversible transport via proton symport
   L-Cysteine [extracellular space] + H+ [extracellular space] ⇌ H+ [cytosol] + L-Cysteine [cytosol]

16. Pantothenate reversible transport via proton symport
   H+ [extracellular space] + PAN [extracellular space] ⇌ H+ [cytosol] + PAN [cytosol]

17. L-methionine reversible transport via proton symport
   L-Methionine [extracellular space] + H+ [extracellular space] ⇌ L-Methionine [cytosol] + H+ [cytosol]

18. HISt2
   H+ [extracellular space] + L-Histidine [extracellular space] ⇌ H+ [cytosol] + L-Histidine [cytosol]

19. Fructose transport via PEP:Pyr PTS (f6p generating) (periplasm)
   Pyruvate [cytosol] + D-fructose-6-phosphate [cytosol] → Phosphoenolpyruvate [cytosol] + D-Fructose [extracellular space]

Genes: PS417_24105, PS417_26485, PS417_06190, PS417_10285, PS417_08640, PS417_13540, PS417_08635, PS417_00520, PS417_19370, PS417_07230, PS417_14300

Subsystem: Transport, extracellular